dopamine degradation in an organism or community that the file does not name
Subsystem of agita_genomic (mishakula-group/Dechloromonas_agitata_GSM), a genome-scale metabolic model of an organism or community that the file does not name. It holds 33 reactions and 3 genes.

1. 2,5-dioxopentanoate:NADP+ 5-oxidoreductase (rxn00196_c0), EC 1.2.1.26
   H2O-c0 + NADP-c0 + 2,5-Dioxopentanoate <=> 2 H+-c0 + 2-Oxoglutarate-c0 + NADPH-c0  (cytosol)
   Genes: NZ_KI912532_1_1338042_1336603 or NZ_KI912532_1_1972421_1970919
   KEGG R00264; MetaNetX MNXR106443

2. 3-aminopropanal:NAD+ oxidoreductase (ALDD22x), EC 1.2.1.5
   2 H+-c0 + NADH-c0 + beta-Alanine-c0 <=> H2O-c0 + NAD-c0 + 3-Aminopropanal-c0  (cytosol)
   Genes: NZ_KI912532_1_1338042_1336603 or NZ_KI912532_1_1972421_1970919
   KEGG R00904; MetaNetX MNXR95748

3. Acetaldehyde:NAD+ oxidoreductase (ALDD2x), EC 1.2.1.5
   H2O-c0 + NAD-c0 + Acetaldehyde-c0 => 2 H+-c0 + NADH-c0 + Acetate-c0  (cytosol)
   Genes: NZ_KI912532_1_1338042_1336603 or NZ_KI912532_1_1972421_1970919
   KEGG R00710; MetaNetX MNXR95749

4. 2-Propyn-1-al:NAD+ oxidoreductase (rxn02106_c0), EC 1.2.1.3, 1.1.1.70
   H2O-c0 + NAD-c0 + 2-Propyn-1-al <=> 2 H+-c0 + NADH-c0 + Propynoate  (cytosol)
   Genes: NZ_KI912532_1_1338042_1336603 or NZ_KI912532_1_1972421_1970919
   KEGG R02940; MetaNetX MNXR107839

5. 4-Trimethylammoniobutanal:NAD+ 1-oxidoreductase (rxn02350_c0), EC 1.2.1.47
   H2O-c0 + NAD-c0 + 4-Trimethylammoniobutanal <=> 2 H+-c0 + NADH-c0 + gamma-butyrobetaine-c0  (cytosol)
   Genes: NZ_KI912532_1_1338042_1336603 or NZ_KI912532_1_1972421_1970919
   KEGG R03283; MetaNetX MNXR108074

6. 3,4-Dihydroxyphenylacetaldehyde:NAD+ oxidoreductase (34DHALDD), EC 1.2.1.29
   H2O-c0 + NAD-c0 + Protocatechuatealdehyde-c0 <=> 2 H+-c0 + NADH-c0 + Homoprotocatechuate-c0  (cytosol)
   Genes: NZ_KI912532_1_1338042_1336603 or NZ_KI912532_1_1972421_1970919
   KEGG R03300; MetaNetX MNXR94831

7. (S)-Methylmalonate semialdehyde:NAD+ oxidoreductase (rxn02729_c0), EC 1.2.1.3, 1.1.1.70
   H2O-c0 + NAD-c0 + 3-Oxo-2-methylpropanoate-c0 <=> 2 H+-c0 + NADH-c0 + Methylmalonate-c0  (cytosol)
   Genes: NZ_KI912532_1_1338042_1336603 or NZ_KI912532_1_1972421_1970919

8. Imidazole acetaldehyde:NAD+ oxidoreductase (ALDD20x_1), EC 1.2.1.3, 1.1.1.70
   H2O-c0 + NAD-c0 + Imidazole acetaldehyde-c0 <=> 2 H+-c0 + NADH-c0 + 4-Imidazoleacetate-c0  (cytosol)
   Genes: NZ_KI912532_1_1338042_1336603 or NZ_KI912532_1_1972421_1970919
   KEGG R04065; MetaNetX MNXR95745

9. 3alpha,7alpha-Dihydroxy-5beta-cholestan-26-al:NAD+ oxidoreductase (rxn03106_c0), EC 1.2.1.3, 1.1.1.70
   H2O-c0 + NAD-c0 + 3alpha,7alpha-Dihydroxy-5beta-cholestan-26-al <=> 2 H+-c0 + NADH-c0 + 3alpha,7alpha-Dihydroxy-5beta-cholestanate  (cytosol)
   Genes: NZ_KI912532_1_1338042_1336603 or NZ_KI912532_1_1972421_1970919
   KEGG R04506; MetaNetX MNXR108934

10. 3,4-Dihydroxymandelaldehyde:NAD+ oxidoreductase (rxn03335_c0), EC 1.2.1.5
   H2O-c0 + NAD-c0 + 3,4-Dihydroxymandelaldehyde-c0 <=> 2 H+-c0 + NADH-c0 + Dihydroxymandelic acid  (cytosol)
   Genes: NZ_KI912532_1_1338042_1336603 or NZ_KI912532_1_1972421_1970919
   KEGG R04882; MetaNetX MNXR109188

11. 3-Methoxy-4-hydroxyphenylglycolaldehyde:NAD+ oxidoreductase (rxn03343_c0), EC 1.2.1.5
   H2O-c0 + NAD-c0 + 3-Methoxy-4-hydroxyphenylglycolaldehyde <=> 2 H+-c0 + NADH-c0 + Vanillylmandelic acid  (cytosol)
   Genes: NZ_KI912532_1_1338042_1336603 or NZ_KI912532_1_1972421_1970919
   KEGG R04891; MetaNetX MNXR109196

12. 5-Hydroxyindoleacetaldehyde:NAD+ oxidoreductase (rxn03354_c0), EC 1.2.1.3, 1.1.1.70
   H2O-c0 + NAD-c0 + 5-Hydroxyindoleacetaldehyde-c0 <=> 2 H+-c0 + NADH-c0 + 5-Hydroxyindoleacetate  (cytosol)
   Genes: NZ_KI912532_1_1338042_1336603 or NZ_KI912532_1_1972421_1970919
   KEGG R04903; MetaNetX MNXR109205

13. N4-Acetylaminobutanal:NAD+ oxidoreductase (NABTNO), EC 1.2.1.3, 1.1.1.70
   H2O-c0 + NAD-c0 + N4-Acetylaminobutanal-c0 <=> 2 H+-c0 + NADH-c0 + 4-Acetamidobutanoate-c0  (cytosol)
   Genes: NZ_KI912532_1_1338042_1336603 or NZ_KI912532_1_1972421_1970919
   KEGG R05050; MetaNetX MNXR101805

14. Chloroacetaldehyde:NAD+ oxidoreductase (rxn03598_c0), EC 1.2.1.3, 1.1.1.70
   H2O-c0 + NAD-c0 + 2-Chloroethanal <=> 2 H+-c0 + NADH-c0 + Chloroacetic acid  (cytosol)
   Genes: NZ_KI912532_1_1338042_1336603 or NZ_KI912532_1_1972421_1970919
   KEGG R05286; MetaNetX MNXR109457

15. Aldehyde:NAD+ oxidoreductase (rxn04234_c0), EC 1.2.1.3, 1.1.1.70
   H2O-c0 + NAD-c0 + Perillaldehyde <=> 2 H+-c0 + NADH-c0 + Perillic acid  (cytosol)
   Genes: NZ_KI912532_1_1338042_1336603 or NZ_KI912532_1_1972421_1970919
   KEGG R06366; MetaNetX MNXR110183

16. 1-octanal dehydrogenase (NAD+) (ALDD8), EC 1.2.1.3, 1.1.1.70
   H2O-c0 + NAD-c0 + octanal-c0 <=> 2 H+-c0 + NADH-c0 + octanoate-c0  (cytosol)
   Genes: NZ_KI912532_1_1338042_1336603 or NZ_KI912532_1_1972421_1970919
   MetaNetX MNXR95760

17. fatty aldehyde dehydrogenase (rxn19124_c0), EC 1.2.1.3, 1.1.1.70
   H2O-c0 + NAD-c0 + octanal-c0 <=> 2 H+-c0 + NADH-c0 + octanoate-c0  (cytosol)
   Genes: NZ_KI912532_1_1338042_1336603 or NZ_KI912532_1_1972421_1970919

18. 3-Butyn-1-al:NAD+ oxidoreductase (rxn33160_c0), EC 1.2.1.3, 1.1.1.70
   H2O-c0 + NAD-c0 + 3-Butyn-1-al <=> 2 H+-c0 + NADH-c0 + 3-Butynoate  (cytosol)
   Genes: NZ_KI912532_1_1338042_1336603 or NZ_KI912532_1_1972421_1970919

19. D-Glyceraldehyde:NAD+ oxidoreductase (GLYALDDr), EC 1.2.1.3, 1.1.1.70
   H2O-c0 + NAD-c0 + D-Glyceraldehyde-c0 => 2 H+-c0 + NADH-c0 + Glycerate-c0  (cytosol)
   Genes: NZ_KI912532_1_1338042_1336603 or NZ_KI912532_1_1972421_1970919
   KEGG R01752; MetaNetX MNXR100310

20. 4-Aminobutyraldehyde:NAD+ oxidoreductase (4ABUTD), EC 1.2.1.3, 1.1.1.70
   H2O-c0 + NADP-c0 + 4-Aminobutanal-c0 => 2 H+-c0 + NADPH-c0 + GABA-c0  (cytosol)
   Genes: NZ_KI912532_1_1338042_1336603 or NZ_KI912532_1_1972421_1970919
   KEGG R01986; MetaNetX MNXR94991

21. Tryptamine:oxygen oxidoreductase(deaminating) (TRYPTAOX), EC 1.4.3.4, 1.4.3.9
   H2O-c0 + O2-c0 + Tryptamine-c0 => H2O2-c0 + NH3-c0 + Indoleacetaldehyde-c0  (cytosol)
   Genes: NZ_KI912532_1_389072_387834
   KEGG R02173; MetaNetX MNXR104952

22. Indole-3-acetaldehyde:NAD+ oxidoreductase (ALDD20x), EC 1.2.1.3, 1.1.1.70
   H2O-c0 + NAD-c0 + Indoleacetaldehyde-c0 => 2 H+-c0 + NADH-c0 + Indoleacetate-c0  (cytosol)
   Genes: NZ_KI912532_1_1338042_1336603 or NZ_KI912532_1_1972421_1970919
   KEGG R02678; MetaNetX MNXR95744 Closed in the default model.

23. Tyramine:oxygen oxidoreductase(deaminating)(flavin-containing) (TYROXDAc), EC 1.4.3.4, 1.4.3.9
   H2O-c0 + O2-c0 + Tyramine-c0 => H2O2-c0 + NH3-c0 + 4-Hydroxyphenylacetaldehyde-c0  (cytosol)
   Genes: NZ_KI912532_1_389072_387834
   KEGG R02382; MetaNetX MNXR104996

24. aminoacetone:oxygen oxidoreductase(deaminating) (AACTOOR), EC 1.4.3.4, 1.4.3.9
   H2O-c0 + O2-c0 + Aminoacetone-c0 => H2O2-c0 + NH3-c0 + 2-Oxopropanal-c0  (cytosol)
   Genes: NZ_KI912532_1_389072_387834
   KEGG R02529; MetaNetX MNXR95149

25. 4-[(1R)-2-Amino-1-hydroxyethyl]-1,2-benzenediol:oxygen oxidoreductase(deaminating)(flavin-containing) (41R2A1H12BOOX), EC 1.4.3.4, 1.4.3.9
   H2O-c0 + O2-c0 + Arterenol-c0 => H2O2-c0 + NH3-c0 + 3,4-Dihydroxymandelaldehyde-c0  (cytosol)
   Genes: NZ_KI912532_1_389072_387834
   KEGG R02532; MetaNetX MNXR94988

26. 4-aminobutanal:NAD+ 1-oxidoreductase (ABUTD), EC 1.2.1.3, 1.1.1.70
   H2O-c0 + NAD-c0 + 4-Aminobutanal-c0 => 2 H+-c0 + NADH-c0 + GABA-c0  (cytosol)
   Genes: NZ_KI912532_1_1338042_1336603 or NZ_KI912532_1_1972421_1970919
   KEGG R02549; MetaNetX MNXR95191

27. Phenethylamine:oxygen oxidoreductase (deaminating) (PEAMNO), EC 1.4.3.4, 1.4.3.9
   H2O-c0 + O2-c0 + Phenethylamine-c0 => H2O2-c0 + NH3-c0 + alpha-Tolualdehyde-c0  (cytosol)
   Genes: NZ_KI912532_1_389072_387834
   KEGG R02613; MetaNetX MNXR102461

28. 5-Hydroxytryptamine:oxygen oxidoreductase(deaminating)(flavin-containing) (5HOXINOXDA), EC 1.4.3.4, 1.4.3.9
   H2O-c0 + O2-c0 + Serotonin-c0 => H2O2-c0 + NH3-c0 + 5-Hydroxyindoleacetaldehyde-c0  (cytosol)
   Genes: NZ_KI912532_1_389072_387834
   KEGG R02908; MetaNetX MNXR95082

29. N-Acetylputrescine:oxygen oxidoreductase(deaminating)(flavin-containing) (APRTO2), EC 1.4.3.4, 1.4.3.9
   H2O-c0 + O2-c0 + N-Acetylputrescine-c0 => H2O2-c0 + NH3-c0 + N4-Acetylaminobutanal-c0  (cytosol)
   Genes: NZ_KI912532_1_389072_387834
   KEGG R04025; MetaNetX MNXR95900

30. 4-(2-Aminoethyl)-1,2-benzenediol:oxygen oxidoreductase(deaminating)(flavin-containing) (42A12BOOX), EC 1.4.3.4, 1.4.3.9
   H2O-c0 + O2-c0 + Dopamine-c0 => H2O2-c0 + NH3-c0 + Protocatechuatealdehyde-c0  (cytosol)
   Genes: NZ_KI912532_1_389072_387834
   KEGG R04300; MetaNetX MNXR94989

31. N-Methylhistamine:oxygen oxidoreductase (deaminating) (copper-containing) (rxn03195_c0), EC 1.4.3.4, 1.4.3.9
   H2O-c0 + O2-c0 + 3-Methylhistamine-c0 => H2O2-c0 + NH3-c0 + Methylimidazoleacetaldehyde  (cytosol)
   Genes: NZ_KI912532_1_389072_387834
   KEGG R04674; MetaNetX MNXR109037

32. 3-Methoxytyramine:oxygen oxidoreductase (deaminating) (copper-containing) (3MOXTYROX), EC 1.4.3.4, 1.4.3.9
   H2O-c0 + O2-c0 + 3-Methoxytyramine-c0 => H2O2-c0 + NH3-c0 + 3-Methoxy-4-hydroxyphenylacetaldehyde-c0  (cytosol)
   Genes: NZ_KI912532_1_389072_387834
   KEGG R04890; MetaNetX MNXR94931

33. L-Normetanephrine:oxygen oxidoreductase (deaminating) (copper-containing) (rxn03345_c0), EC 1.4.3.4, 1.4.3.9
   H2O-c0 + O2-c0 + L-Normetanephrine-c0 => H2O2-c0 + NH3-c0 + 3-Methoxy-4-hydroxyphenylglycolaldehyde  (cytosol)
   Genes: NZ_KI912532_1_389072_387834
   KEGG R04893; MetaNetX MNXR109198